Generated by homology with MetaCyc database (JunGeng/Microbiota-D3): mevalonate pathway I
Organism: Enterococcus faecalis V583
6 reactions and 5 genes.

reaction | equation | compartment | EC | gene rule | PMID
DIPHOSPHOMEVALONTE-DECARBOXYLASE-RXN: diphosphomevalonate decarboxylase;mevalonate diphosphate decarboxylase | ATP + (R)-mevalonate diphosphate → ADP + CO2 + isopentenyl diphosphate + phosphate | system | 4.1.1.33 | NP_814641.1 | -
IPPISOM-RXN: isopentenyl-diphosphate Delta-isomerase;isopentenyl-diphosphate delta-isomerase;isopentenyl diphosphate isomerase;isopentenyl pyrophosphate isomerase;IPP isomerase | isopentenyl diphosphate ⇌ dimethylallyl diphosphate | system | 5.3.3.2 | NP_814639.1 | -
ACETYL-COA-ACETYLTRANSFER-RXN: acetyl-CoA C-acetyltransferase;acetoacetyl-CoA thiolase;acetyl-CoA acetyltransferase;acetoacetyl-CoA beta-ketothiolase | 2 acetyl-CoA ⇌ acetoacetyl-CoA + CoA | system | 2.3.1.9 | NP_815085.1 | -
HYDROXYMETHYLGLUTARYL-COA-SYNTHASE-RXN: hydroxymethylglutaryl CoA synthase;hydroxymethylglutaryl-CoA synthase;hydroxymethyl glutaryl-CoA synthase | acetoacetyl-CoA + acetyl-CoA + H2O ⇌ (S)-3-hydroxy-3-methylglutaryl-CoA + CoA + H+ | system | 2.3.3.10 | NP_815084.1 | -
1.1.1.34-RXN: 3-hydroxy-3-methylglutaryl-CoA reductase;3-hydroxy-3-methylglutaryl coenzyme A reductase;3-hydroxy-3-methylglutaryl-coenzyme A reductase;hydroxymethylglutaryl-CoA reductase;3-hydroxy-3methylglutary-CoA reductase | CoA + (R)-mevalonate + 2 NADP+ ⇌ (S)-3-hydroxy-3-methylglutaryl-CoA + 2 NADPH + 2 H+ | system | 1.1.1.34 | NP_815085.1 | -
MEVALONATE-KINASE-RXN: mevalonate kinase | ATP + (R)-mevalonate ⇌ ADP + (R)-mevalonate 5-phosphate + H+ | system | 2.7.1.36 | NP_814642.1 | -